iCth446 (TrinhLab/ctherm-gem): Glycine and Serine Metabolism
Organism: an organism or community that the file does not name
6 reactions.
The model file names no subsystems; reactions are grouped by the subsystem or pathway that their identifiers have in BiGG, VMH, KEGG or MetaCyc, so a group may be only a fragment of its pathway.

1. Phosphoglycerate dehydrogenase (PGCD), EC 1.1.1.95
   3-Phosphoglycerate + NAD => 3-Phosphonooxypyruvate + NADH + H+  (cytoplasm)

2. Phosphoserine transaminase (PSERT), EC 2.6.1.52
   3-Phosphonooxypyruvate + L-Glutamate => phosphoserine + 2-Oxoglutarate  (cytoplasm)

3. Phosphoserine phosphatase (L-serine) (PSP_L), EC 3.1.3.3
   phosphoserine + H2O => Phosphate + H+ + L-Serine  (cytoplasm)

4. Glycine hydroxymethyltransferase, reversible (GHMT2r), EC 2.1.2.1
   Tetrahydrofolate + L-Serine <=> Glycine + H2O + 5-10-Methylenetetrahydrofolate  (cytoplasm)

5. Glycine C-acetyltransferase (GLYAT), EC 2.3.1.29, 2.3.1.37
   Glycine + Acetyl-CoA <=> CoA + L-2-Amino-acetoacetate  (cytoplasm)

6. Homoserine dehydrogenase  NADH   irreversible (HSDxi), EC 1.1.1.3
   NADH + H+ + L-Aspartate4-semialdehyde => L-Homoserine + NAD  (cytoplasm)